Lactobacillus vini DSM 20605 (Tjmoutinho/Lactobacillus): Tryptophan metabolism
Organism: Liquorilactobacillus vini DSM 20605
3 reactions and 2 genes.
The model file names no subsystems; reactions are grouped by the subsystem or pathway that their identifiers have in BiGG, VMH, KEGG or MetaCyc, so a group may be only a fragment of its pathway.

1. rxn03366, EC 1.2.1.-
   H2O + NADP + 5-(2'-Formylethyl)-4,6-dihydroxypicolinate <=> NADPH + 2 H+ + 5-(2'-Carboxyethyl)-4,6-dihydroxypicolinate  (cytosol)
   Genes: 1133569_._3_._peg_._2102

2. rxn03365, EC 1.2.1.-
   H2O + NAD + 5-(2'-Formylethyl)-4,6-dihydroxypicolinate <=> NADH + 2 H+ + 5-(2'-Carboxyethyl)-4,6-dihydroxypicolinate  (cytosol)
   Genes: 1133569_._3_._peg_._2102

3. 2-oxoadipate dehydrogenase complex, EC 1.2.4.2, 1.8.1.4, 2.3.1.61
   NAD + CoA + H+ + 2-Oxoadipate <=> NADH + CO2 + Glutaryl-CoA  (cytosol)
   Genes: 1133569_._3_._peg_._1796